A KEGG organism pathway
Organism: Bifidobacterium longum DJO10A (Prokaryotes > Bacteria > Actinomycetota > Bifidobacterium)
Projected from a reference pathway through KEGG orthologs, so not all of it need apply to this organism.

Reactions
Riboflavin => FMN. ATP + Riboflavin <=> ADP + FMN (R00549, EC 2.7.1.26). Catalysed by riboflavin kinase / FMN adenylyltransferase: ribF (BLD_1746).
FMN => FAD. ATP + FMN <=> Diphosphate + FAD (R00161, EC 2.7.7.2). Catalysed by riboflavin kinase / FMN adenylyltransferase: ribF.
FMN => Reduced FMN. Reduced FMN + NADP+ <=> FMN + NADPH + H+ (R05706, EC 1.5.1.38). Catalysed by FMN reductase (NADPH): nfnB2 (BLD_1502).
Dimethylallyl diphosphate => Dimethylallyl phosphate. Dimethylallyl diphosphate + H2O <=> Dimethylallyl phosphate + Orthophosphate (R12896, EC 3.6.1.-). Catalysed by ADP-ribose diphosphatase: mutT2 (BLD_0740).
Prenol => Dimethylallyl phosphate. Prenol + ATP <=> Dimethylallyl phosphate + ADP (R12897, EC 2.7.1.-). Catalysed by hydroxyethylthiazole kinase: thiM (BLD_0133).

This pathway is Riboflavin metabolism - Bifidobacterium longum DJO10A.
KEGG pathway blj00740
Class: Metabolism > Metabolism of cofactors and vitamins
